biotin biosynthesis I in an organism or community that the file does not name
Subsystem of KG3 (YunliEricHsieh/IMIC), a genome-scale metabolic model of an organism or community that the file does not name. It holds 6 reactions and 4 genes.
The model file names no subsystems; reactions are grouped by the subsystem or pathway that their identifiers have in BiGG, VMH, KEGG or MetaCyc, so a group may be only a fragment of its pathway.

1. 3-oxo-glutaryl-[acp] methyl ester synthase
   Malonyl-acyl-carrierprotein- + Malonyl-acp-methyl-ester ⇌ CO2 + ACP + 3-Ketoglutaryl-ACP-methyl-ester  (cytosol)
   Genes: gene-HLX45_05280

2. 3-oxo-glutaryl-[acp] methyl ester reductase, EC 1.1.1.100
   NADPH + H+ + 3-Ketoglutaryl-ACP-methyl-ester ⇌ NADP + 3-Hydroxyglutaryl-ACP-methyl-ester  (cytosol)
   Genes: gene-HLX45_04935
   MetaNetX MNXR113491

3. RXN-11477, EC 4.2.1.59
   3-Hydroxyglutaryl-ACP-methyl-ester → H2O + Enoylglutaryl-ACP-methyl-esters  (cytosol)
   Genes: gene-HLX45_12910
   MetaNetX MNXR102159

4. 3-oxo-pimeloyl-[acp] methyl ester reductase, EC 1.1.1.100
   NADPH + H+ + 3-Ketopimeloyl-ACP-methyl-esters ⇌ NADP + 3-hydroxypimeloyl-ACP-methyl-esters  (cytosol)
   Genes: gene-HLX45_04935
   MetaNetX MNXR113493

5. RXN-11481, EC 4.2.1.59
   3-hydroxypimeloyl-ACP-methyl-esters → H2O + Enoylpimeloyl-ACP-methyl-esters  (cytosol)
   Genes: gene-HLX45_12910
   MetaNetX MNXR102206

6. biotin synthase, EC 2.8.1.6
   2 S-Adenosyl-L-methionine + L-Cysteine + Dethiobiotin → L-Alanine + 2 L-Methionine + BIOT + 2 5'-Deoxyadenosine  (cytosol)
   Genes: gene-HLX45_13405